One subsystem of ModelinRefCondition_mgdg183_9_12_15_c (bgoli/cbmpy-dev), a genome-scale metabolic model of an organism or community that the file does not name: 6 reactions.
The model file names no subsystems; reactions are grouped by the subsystem or pathway that their identifiers have in BiGG, VMH, KEGG or MetaCyc, so a group may be only a fragment of its pathway.

1. adenylyl-sulfate kinase, EC 2.7.1.25
   ATP + Adenosine 5'-phosphosulfate => ADP + H+ + 3'-Phosphoadenylyl sulfate  (cytosol)

2. phosphoadenylyl-sulfate reductase (thioredoxin), EC 1.8.4.8
   3'-Phosphoadenylyl sulfate + Reduced thioredoxin => 2 H+ + Adenosine 3',5'-bisphosphate + Sulfite + Oxidized thioredoxin  (cytosol)

3. 3',5'-bisphosphate nucleotidase, EC 3.1.3.7, 3.1.3.97
   H2O + Adenosine 3',5'-bisphosphate => Phosphate + AMP  (cytosol)

4. Alanyl aminopeptidase (cys-gly), EC 3.4.11.1, 3.4.11.2, 3.4.11.23
   Cys-Gly + H2O => Glycine + L-Cysteine  (cytosol)

5. cysteine transaminase, EC 2.6.1.1, 2.6.1.3
   2-Oxoglutarate + L-Cysteine <=> L-Glutamate + Mercaptopyruvate  (cytosol)

6. cysteine synthase, EC 2.5.1.47, 2.5.1.65
   O-Acetyl-L-serine + Hydrogen sulfide => H+ + Acetate + L-Cysteine  (cytosol)

Subsystem: Cysteine Metabolism